De Novo Triacylglycerol Biosynthesis TG(10:0/13:0/i-21:0) (SMP0101288, PW102328)

Organism: Mus musculus
Category: Metabolic

Summary:
A triglyceride (TG, triacylglycerol, TAG, or triacylglyceride) is an ester derived from glycerol and three fatty acids. Triglycerides are the main constituents of body fat in humans and other animals, as well as vegetable fat. They are also present in the blood to enable the bidirectional transference of adipose fat and blood glucose from the liver, and are a major component of human skin oils (Wikipedia). De novo biosynthesis of triglycerides is also known as the phosphatidic acid pathway, and it is mainly associated with the liver and adipose tissue. All membrane-localized enzymes are coloured dark green in the image. First, dihydroxyacetone phosphate (or glycerone phosphate) from glycolysis is used by the cytosolic enzyme glycerol-3-phosphate dehydrogenase [NAD(+)] to synthesize sn-glycerol 3-phosphate. Second, the mitochondrial outer membrane enzyme glycerol-3-phosphate acyltransferase esterifies an acyl-group to the sn-1 position of sn-glycerol 3-phosphate to form 1-acyl-sn-glycerol 3-phosphate (lysophosphatidic acid or LPA). The next three steps are localized to the endoplasmic reticulum membrane. The enzyme 1-acyl-sn-glycerol-3-phosphate acyltransferase converts LPA into phosphatidic acid (1,2-diacyl-sn-glycerol 3-phosphate) by esterifying an acyl-group to the sn-2 position of the glycerol backbone. Next, magnesium-dependent phosphatidate phosphatase catalyzes the conversion of phosphatidic acid into diacylglycerol. Last, the enzyme diacylglycerol O-acyltransferase synthesizes triacylglycerol from diacylglycerol and a fatty acyl-CoA.

Reactions and transport:
1. NADH + Dihydroxyacetone phosphate + Hydrogen Ion => NAD + Glycerol 3-phosphate; enzyme: Glycerol-3-phosphate dehydrogenase [NAD(+)], cytoplasmic (Gpd1)
2. Decanoyl-CoA + Glycerol 3-phosphate => Coenzyme A + LPA(10:0/0:0); enzyme: Glycerol-3-phosphate acyltransferase 1, mitochondrial (Gpam)
3. Transport: LPA(10:0/0:0) [Mitochondrial Outer Membrane] => LPA(10:0/0:0) [Endoplasmic Reticulum Membrane]
4. Tridecanoyl-CoA + LPA(10:0/0:0) => Coenzyme A + PA(10:0/13:0); enzyme: 1-acyl-sn-glycerol-3-phosphate acyltransferase beta (Agpat2)
5. Water + PA(10:0/13:0) => DG(10:0/13:0/0:0) + Phosphate; enzyme: Phosphatidate phosphatase LPIN1 (Lpin1)
6. DG(10:0/13:0/0:0) + Isoheneicosanoyl-CoA => Coenzyme A + TG(10:0/13:0/i-21:0); enzyme: Diacylglycerol O-acyltransferase 1 (Dgat1)

Linked pathways:
Glycolysis via Dihydroxyacetone phosphate

Proteins:
Diacylglycerol O-acyltransferase 1 (Dgat1, Q9Z2A7); Glycerol-3-phosphate acyltransferase 1, mitochondrial (Gpam, Q61586); Phosphatidate phosphatase LPIN1 (Lpin1, Q91ZP3); 1-acyl-sn-glycerol-3-phosphate acyltransferase beta (Agpat2, Q8K3K7); Glycerol-3-phosphate dehydrogenase [NAD(+)], cytoplasmic (Gpd1, P13707)

Metabolites:
Coenzyme A; DG(10:0/13:0/0:0); Decanoyl-CoA; Dihydroxyacetone phosphate; Glycerol 3-phosphate; Hydrogen Ion; Isoheneicosanoyl-CoA; LPA(10:0/0:0); NAD; NADH; PA(10:0/13:0); Phosphate; TG(10:0/13:0/i-21:0); Tridecanoyl-CoA; Water